Histidine metabolism in Escherichia coli (genome 562.33453)
Subsystem of BiGGr 562_33453, a genome-scale metabolic model of Escherichia coli (genome 562.33453). It holds 8 reactions and 9 genes.
The model file names no subsystems; reactions are grouped by the subsystem or pathway that their identifiers have in BiGG, VMH, KEGG or MetaCyc, so a group may be only a fragment of its pathway.

1. histidinol dehydrogenase, EC 1.1.1.23
   water + L-histidinol(1+) + 2 NAD(1-) → 3 hydron + L-histidine zwitterion + 2 NADH(2-)  (cytosol)
   Genes: JLAILGFM_01772

2. phosphoribosylpyrophosphate synthetase, EC 2.7.6.1
   ATP(4-) + D-ribofuranose 5-phosphate(2-) ⇌ adenosine 5'-monophosphate(2-) + hydron + 5-O-phosphonato-alpha-D-ribofuranosyl diphosphate(5-)  (cytosol)
   Genes: JLAILGFM_02623

3. ATP phosphoribosyltransferase, EC 2.4.2.17
   ATP(4-) + 5-O-phosphonato-alpha-D-ribofuranosyl diphosphate(5-) → diphosphate(3-) + 1-(5-phospho-beta-D-ribosyl)-ATP(6-)  (cytosol)
   Genes: JLAILGFM_01773

4. phosphoribosyl-ATP pyrophosphatase, EC 3.6.1.31
   water + 1-(5-phospho-beta-D-ribosyl)-ATP(6-) → hydron + diphosphate(3-) + 1-(5-phosphonato-beta-D-ribosyl)-5'-AMP(4-)  (cytosol)
   Genes: JLAILGFM_01766

5. 1-(5-phosphoribosyl)-5-[(5-phosphoribosylamino)methylideneamino)imidazole-4-carboxamide isomerase, EC 5.3.1.16
   1-(5-phospho-beta-D-ribosyl)-5-[(5-phospho-beta-D-ribosylamino)methylideneamino]imidazole-4-carboxamide(4-) ⇌ 5-[(5-phospho-1-deoxy-D-ribulos-1-ylimino)methylamino]-1-(5-phospho-beta-D-ribosyl)imidazole-4-carboxamide(4-)  (cytosol)
   Genes: JLAILGFM_01768

6. Imidazole-glycerol-3-phosphate synthase, EC 2.4.2.-, 4.1.3.-, 4.3.2.
   L-glutamine + 5-[(5-phospho-1-deoxy-D-ribulos-1-ylimino)methylamino]-1-(5-phospho-beta-D-ribosyl)imidazole-4-carboxamide(4-) → 5-amino-1-(5-phospho-D-ribosyl)imidazole-4-carboxamide(2-) + D-erythro-1-(imidazol-4-yl)glycerol 3-phosphate(2-) + L-glutamate(1-) + hydron  (cytosol)
   Genes: JLAILGFM_01769 and JLAILGFM_01767

7. imidazoleglycerol-phosphate dehydratase, EC 4.2.1.19
   D-erythro-1-(imidazol-4-yl)glycerol 3-phosphate(2-) → water + 3-(imidazol-4-yl)-2-oxopropyl phosphate(2-)  (cytosol)
   Genes: JLAILGFM_01770

8. histidinol-phosphate transaminase, EC 2.6.1.9
   L-glutamate(1-) + 3-(imidazol-4-yl)-2-oxopropyl phosphate(2-) → 2-oxoglutarate(2-) + L-histidinol phosphate(1-)  (cytosol)
   Genes: JLAILGFM_01771